blankName (saracardoso/Metabolic_Models): N-glycan metabolism
Organism: Homo sapiens
84 reactions and 69 genes.

1. MAR07274, EC 2.4.1.258
   dolichyl-phosphate-D-mannose + G00006 => dolichyl-phosphate + G10595 + H+  (endoplasmic reticulum)
   Genes: ALG3

2. MAR07261, EC 2.4.1.256
   dolichyl-phosphate + H2O => dolichol + Pi  (endoplasmic reticulum)
   Genes: ALG10

3. Dolichol Diffusion, Human (Uterus) (MAR00333), EC 3.6.1.43
   dolichol [endoplasmic reticulum] => dolichol [cytosol] Closed in the default model.

4. MAR07263, EC 2.7.1.108
   CTP + dolichol => CDP + dolichyl-phosphate + H+  (cytosol)
   Genes: DOLK

5. MAR07264, EC 2.7.8.15
   dolichyl-phosphate + UDP-N-acetylglucosamine => N-acetyl-D-glucosaminyldiphosphodolichol + UMP  (cytosol)
   Genes: DPAGT1

6. MAR07265, EC 2.4.1.141
   N-acetyl-D-glucosaminyldiphosphodolichol + UDP-N-acetylglucosamine => H+ + N,N-chitobiosyldiphosphodolichol + UDP  (cytosol)
   Genes: ALG13 or ALG14

7. MAR07266, EC 2.4.1.142
   GDP-mannose + N,N-chitobiosyldiphosphodolichol => beta-D-mannosyldiacetylchitobiosyldiphosphodolichol + GDP + H+  (cytosol)
   Genes: ALG1

8. MAR07267, EC 2.4.1.132
   beta-D-mannosyldiacetylchitobiosyldiphosphodolichol + GDP-mannose => alpha-D-mannosyl-beta-D-mannosyl-diacetylchitobiosyldiphosphodolichol + GDP + H+  (cytosol)
   Genes: ALG2

9. MAR07268, EC 2.4.1.257
   alpha-D-mannosyl-beta-D-mannosyl-diacetylchitobiosyldiphosphodolichol + GDP-mannose => G00005 + GDP + H+  (cytosol)
   Genes: ALG2

10. MAR07269, EC 2.4.1.131
   G00005 + GDP-mannose => G10526 + GDP + H+  (cytosol)
   Genes: ALG11

11. MAR07270, EC 2.4.1.131
   G10526 + GDP-mannose => G00006 + GDP + H+  (cytosol)
   Genes: ALG11

12. MAR07271, EC 2.4.1.83
   dolichyl-phosphate + GDP-mannose => dolichyl-phosphate-D-mannose + GDP  (cytosol)
   Genes: (DPM1 and DPM2 and DPM3) or ALG12

13. UDPglucose:Dolichyl-Phosphate Beta-D-Glucosyltransferase (Liver) (MAR01818), EC 2.4.1.117
   dolichyl-phosphate + UDP-glucose => UDP + dolichyl-D-glucosyl-phosphate  (cytosol)
   Genes: ALG5
   Evidence: PMID 8280060

14. Dolichyl Beta-D-Glucosyl Phosphate Flippase (Liver) (MAR00316)
   dolichyl-D-glucosyl-phosphate [cytosol] => dolichyl-D-glucosyl-phosphate [endoplasmic reticulum]
   Evidence: PMID 12137737

15. MAR07279, EC 2.4.1.267
   dolichyl-D-glucosyl-phosphate + G00007 => dolichyl-phosphate + G10598 + H+  (endoplasmic reticulum)
   Genes: ALG6

16. MAR07278, EC 2.4.1.117
   dolichyl-phosphate + UDP-glucose => dolichyl-D-glucosyl-phosphate + UDP  (endoplasmic reticulum)
   Genes: ALG5

17. MAR07280, EC 2.4.1.265
   dolichyl-D-glucosyl-phosphate + G10598 => dolichyl-phosphate + G10599 + H+  (endoplasmic reticulum)
   Genes: ALG8

18. MAR07281, EC 2.4.1.256
   dolichyl-D-glucosyl-phosphate + G10599 => (Glc)3 (GlcNAc)2 (Man)9 (PP-Dol)1 + dolichyl-phosphate + H+  (endoplasmic reticulum)
   Genes: ALG10 or ALG10B or ALG8

19. MAR07285, EC 2.4.99.18
   (Glc)3 (GlcNAc)2 (Man)9 (PP-Dol)1 + [protein]-L-asparagine => (alpha-D-Glucosyl)3-(alpha-D-mannosyl)8-beta-D-mannosyl-diacetylchitobiosyl-L-asparagine (protein) + dolichyl-diphosphate + H+  (endoplasmic reticulum)
   Genes: (RPN2 and DAD1 and STT3A and RPN1 and DDOST) or (TUSC3 and RPN2 and DAD1 and STT3B and RPN1 and DDOST)

20. MAR07286, EC 3.2.1.106
   (alpha-D-Glucosyl)3-(alpha-D-mannosyl)8-beta-D-mannosyl-diacetylchitobiosyl-L-asparagine (protein) + H2O => (alpha-D-Glucosyl)2-(alpha-D-mannosyl)8-beta-D-mannosyl-diacetylchitobiosyl-L-asparagine (protein) + glucose  (endoplasmic reticulum)
   Genes: MOGS

21. MAR07287, EC 3.2.1.84
   (alpha-D-Glucosyl)2-(alpha-D-mannosyl)8-beta-D-mannosyl-diacetylchitobiosyl-L-asparagine (protein) + H2O => (alpha-D-Glucosyl)-(alpha-D-mannosyl)8-beta-D-mannosyl-diacetylchitobiosyl-L-asparagine (protein) + glucose  (endoplasmic reticulum)
   Genes: GANAB

22. MAR07288
   (alpha-D-Glucosyl)-(alpha-D-mannosyl)8-beta-D-mannosyl-diacetylchitobiosyl-L-asparagine (protein) + H2O => glucosyl-(alpha-D-mannosyl)7-beta-D-mannosyl-diacetylchitobiosyl-L-asparagine, isoform C (protein) + mannose  (endoplasmic reticulum)

23. MAR07291, EC 3.2.1.113
   glucosyl-(alpha-D-mannosyl)7-beta-D-mannosyl-diacetylchitobiosyl-L-asparagine, isoform C (protein) + H2O => glucosyl-(alpha-D-mannosyl)6-beta-D-mannosyl-diacetylchitobiosyl-L-asparagine (protein) + mannose  (endoplasmic reticulum)
   Genes: MAN1A1 or MAN1C1 or MAN1B1 or MAN1A2

24. MAR07289, EC 3.2.1.113
   (alpha-D-Glucosyl)-(alpha-D-mannosyl)8-beta-D-mannosyl-diacetylchitobiosyl-L-asparagine (protein) + H2O => glucosyl-(alpha-D-mannosyl)7-beta-D-mannosyl-diacetylchitobiosyl-L-asparagine, isoform B (protein) + mannose  (endoplasmic reticulum)
   Genes: MAN1A1 or MAN1C1 or MAN1B1 or MAN1A2 Closed in the default model.

25. MAR07292
   glucosyl-(alpha-D-mannosyl)7-beta-D-mannosyl-diacetylchitobiosyl-L-asparagine, isoform B (protein) + H2O => glucosyl-(alpha-D-mannosyl)6-beta-D-mannosyl-diacetylchitobiosyl-L-asparagine (protein) + mannose  (endoplasmic reticulum) Closed in the default model.

26. MAR07290
   (alpha-D-Glucosyl)-(alpha-D-mannosyl)8-beta-D-mannosyl-diacetylchitobiosyl-L-asparagine (protein) + H2O => (alpha-D-mannosyl)8-beta-D-mannosyl-diacetylchitobiosyl-L-asparagine (protein) + glucose  (endoplasmic reticulum) Closed in the default model.

27. MAR07293, EC 3.2.1.113
   (alpha-D-mannosyl)8-beta-D-mannosyl-diacetylchitobiosyl-L-asparagine (protein) + H2O => (alpha-D-mannosyl)7-beta-D-mannosyl-diacetylchitobiosyl-L-asparagine, isoform B (protein) + mannose  (endoplasmic reticulum)
   Genes: MAN1A1 or MAN1C1 or MAN1B1 or MAN1A2 Closed in the default model.

28. MAR08691
   dolichyl-diphosphate + H2O => dolichyl-phosphate + H+ + Pi  (endoplasmic reticulum)
   Genes: DOLPP1

29. MAR08692
   dolichyl-D-glucosyl-phosphate + H2O => dolichyl-phosphate + glucose + H+  (endoplasmic reticulum) Closed in the default model.

30. MAR07275, EC 2.4.1.259
   dolichyl-phosphate-D-mannose + G10595 => dolichyl-phosphate + G10596 + H+  (endoplasmic reticulum)
   Genes: (DPM1 and DPM2 and DPM3) or ALG9

31. MAR07276, EC 2.4.1.260
   dolichyl-phosphate-D-mannose + G10596 => dolichyl-phosphate + G10597 + H+  (endoplasmic reticulum)
   Genes: ALG12 or ALG3

32. MAR07277, EC 2.4.1.261
   dolichyl-phosphate-D-mannose + G10597 => dolichyl-phosphate + G00007 + H+  (endoplasmic reticulum)
   Genes: ALG9

33. MAR07301
   (alpha-D-Glucosyl)3-(alpha-D-mannosyl)8-beta-D-mannosyl-diacetylchitobiosyl-L-asparagine (protein) + 4 H2O => (alpha-D-mannosyl)7-beta-D-mannosyl-diacetylchitobiosyl-L-asparagine, isoform A (protein) + 3 glucose + mannose  (Golgi apparatus) Closed in the default model.

34. MAR07310, EC 3.2.1.113
   (alpha-D-mannosyl)7-beta-D-mannosyl-diacetylchitobiosyl-L-asparagine, isoform A (protein) + H2O => (alpha-D-mannosyl)6-beta-D-mannosyl-diacetylchitobiosyl-L-asparagine (protein) (A) + mannose  (Golgi apparatus)
   Genes: MAN1A1 or MAN1C1 or MAN1B1 or MAN1A2 Closed in the default model.

35. MAR07315, EC 3.2.1.113
   (alpha-D-mannosyl)6-beta-D-mannosyl-diacetylchitobiosyl-L-asparagine (protein) (A) + H2O => (alpha-D-mannosyl)5-beta-D-mannosyl-diacetylchitobiosyl-L-asparagine (protein) (C) + mannose  (Golgi apparatus)
   Genes: MAN1A1 or MAN1C1 or MAN1B1 or MAN1A2 Closed in the default model.

36. MAR07320, EC 3.2.1.113
   (alpha-D-mannosyl)5-beta-D-mannosyl-diacetylchitobiosyl-L-asparagine (protein) (C) + H2O => (alpha-D-mannosyl)4-beta-D-mannosyl-diacetylchitobiosyl-L-asparagine (protein) + mannose  (Golgi apparatus)
   Genes: MAN1A1 or MAN1C1 or MAN1B1 or MAN1A2 Closed in the default model.

37. MAR07323, EC 2.4.1.101
   (alpha-D-mannosyl)4-beta-D-mannosyl-diacetylchitobiosyl-L-asparagine (protein) + UDP-N-acetylglucosamine => H+ + nm4masn + UDP  (Golgi apparatus)
   Genes: MGAT1

38. MAR07324, EC 3.2.1.114
   2 H2O + nm4masn => 2 mannose + nm2masn  (Golgi apparatus)
   Genes: MAN2A1 or MAN2A2

39. MAR07325, EC 2.4.1.143
   nm2masn + UDP-N-acetylglucosamine => H+ + n2m2masn + UDP  (Golgi apparatus)
   Genes: MGAT2

40. MAR07326, EC 2.4.1.144
   n2m2masn + UDP-N-acetylglucosamine => H+ + n2m2nmasn + UDP  (Golgi apparatus)
   Genes: MGAT3 Closed in the default model.

41. MAR07327, EC 2.4.1.145
   n2m2masn + UDP-N-acetylglucosamine => G00020 + H+ + UDP  (Golgi apparatus)
   Genes: MGAT4A or MGAT4B or MGAT4C

42. MAR07328, EC 2.4.1.155
   G00020 + UDP-N-acetylglucosamine => G00021 + H+ + UDP  (Golgi apparatus)
   Genes: MGAT5

43. MAR07329, EC 2.4.1.201
   G00021 + UDP-N-acetylglucosamine => G00022 + H+ + UDP  (Golgi apparatus)
   Genes: MGAT4C
   Evidence: PMID 10570912

44. MAR07332, EC 2.4.1.68
   GDP-L-fucose + n2m2masn => fn2m2masn + GDP + H+  (Golgi apparatus)
   Genes: FUT8

45. MAR07333, EC 2.4.1.38
   fn2m2masn + 2 UDP-galactose => 2 H+ + l2fn2m2masn + 2 UDP  (Golgi apparatus)
   Genes: B4GALT1 or B4GALT2 or B4GALT5 or B4GALT3

46. MAR07334, EC 2.4.99.1
   2 CMP-N-acetylneuraminate + l2fn2m2masn => 2 CMP + 2 H+ + PA6  (Golgi apparatus)
   Genes: ST6GAL1 or ST6GAL2

47. MAR08693, EC 2.4.1.145
   n2m2masn + UDP-N-acetylglucosamine => H+ + n3m2masn + UDP  (Golgi apparatus)
   Genes: MGAT4A or MGAT4B or MGAT4C

48. MAR08694, EC 2.4.1.155
   n3m2masn + UDP-N-acetylglucosamine => H+ + n4m2masn + UDP  (Golgi apparatus)
   Genes: MGAT5

49. MAR08695
   n4m2masn + UDP-N-acetylglucosamine => H+ + n5m2masn + UDP  (Golgi apparatus)

50. MAR07313, EC 3.2.1.113
   (alpha-D-mannosyl)7-beta-D-mannosyl-diacetylchitobiosyl-L-asparagine, isoform A (protein) + H2O => (alpha-D-mannosyl)6-beta-D-mannosyl-diacetylchitobiosyl-L-asparagine (protein) (C) + mannose  (Golgi apparatus)
   Genes: MAN1A1 or MAN1C1 or MAN1B1 or MAN1A2 Closed in the default model.

51. MAR07319, EC 3.2.1.113
   (alpha-D-mannosyl)6-beta-D-mannosyl-diacetylchitobiosyl-L-asparagine (protein) (C) + H2O => (alpha-D-mannosyl)5-beta-D-mannosyl-diacetylchitobiosyl-L-asparagine (protein) (C) + mannose  (Golgi apparatus)
   Genes: MAN1A1 or MAN1C1 or MAN1B1 or MAN1A2 Closed in the default model.

52. MAR07302
   (alpha-D-Glucosyl)2-(alpha-D-mannosyl)8-beta-D-mannosyl-diacetylchitobiosyl-L-asparagine (protein) + 3 H2O => (alpha-D-mannosyl)7-beta-D-mannosyl-diacetylchitobiosyl-L-asparagine, isoform A (protein) + 2 glucose + mannose  (Golgi apparatus) Closed in the default model.

53. MAR07303
   (alpha-D-Glucosyl)-(alpha-D-mannosyl)8-beta-D-mannosyl-diacetylchitobiosyl-L-asparagine (protein) + 2 H2O => (alpha-D-mannosyl)7-beta-D-mannosyl-diacetylchitobiosyl-L-asparagine, isoform A (protein) + glucose + mannose  (Golgi apparatus) Closed in the default model.

54. MAR07304
   glucosyl-(alpha-D-mannosyl)7-beta-D-mannosyl-diacetylchitobiosyl-L-asparagine, isoform C (protein) + 2 H2O => (alpha-D-mannosyl)6-beta-D-mannosyl-diacetylchitobiosyl-L-asparagine (protein) (C) + glucose + mannose  (Golgi apparatus) Closed in the default model.

55. MAR07305
   glucosyl-(alpha-D-mannosyl)7-beta-D-mannosyl-diacetylchitobiosyl-L-asparagine, isoform B (protein) + 2 H2O => (alpha-D-mannosyl)6-beta-D-mannosyl-diacetylchitobiosyl-L-asparagine (protein) (B2) + glucose + mannose  (Golgi apparatus) Closed in the default model.

56. MAR07317, EC 3.2.1.113
   (alpha-D-mannosyl)6-beta-D-mannosyl-diacetylchitobiosyl-L-asparagine (protein) (B2) + H2O => (alpha-D-mannosyl)5-beta-D-mannosyl-diacetylchitobiosyl-L-asparagine (protein) (B1) + mannose  (Golgi apparatus)
   Genes: MAN1A1 or MAN1C1 or MAN1B1 or MAN1A2 Closed in the default model.

57. MAR07321, EC 3.2.1.113
   (alpha-D-mannosyl)5-beta-D-mannosyl-diacetylchitobiosyl-L-asparagine (protein) (B1) + H2O => (alpha-D-mannosyl)4-beta-D-mannosyl-diacetylchitobiosyl-L-asparagine (protein) + mannose  (Golgi apparatus)
   Genes: MAN1A1 or MAN1C1 or MAN1B1 or MAN1A2

58. MAR07318, EC 3.2.1.113
   (alpha-D-mannosyl)6-beta-D-mannosyl-diacetylchitobiosyl-L-asparagine (protein) (B2) + H2O => (alpha-D-mannosyl)5-beta-D-mannosyl-diacetylchitobiosyl-L-asparagine (protein) (B2) + mannose  (Golgi apparatus)
   Genes: MAN1A1 or MAN1C1 or MAN1B1 or MAN1A2 Closed in the default model.

59. MAR07322, EC 3.2.1.113
   (alpha-D-mannosyl)5-beta-D-mannosyl-diacetylchitobiosyl-L-asparagine (protein) (B2) + H2O => (alpha-D-mannosyl)4-beta-D-mannosyl-diacetylchitobiosyl-L-asparagine (protein) + mannose  (Golgi apparatus)
   Genes: MAN1A1 or MAN1C1 or MAN1B1 or MAN1A2 Closed in the default model.

60. MAR07306
   glucosyl-(alpha-D-mannosyl)6-beta-D-mannosyl-diacetylchitobiosyl-L-asparagine (protein) + 2 H2O => (alpha-D-mannosyl)5-beta-D-mannosyl-diacetylchitobiosyl-L-asparagine (protein) (B1) + glucose + mannose  (Golgi apparatus)

61. MAR07308, EC 3.2.1.113
   (alpha-D-mannosyl)8-beta-D-mannosyl-diacetylchitobiosyl-L-asparagine (protein) + H2O => (alpha-D-mannosyl)7-beta-D-mannosyl-diacetylchitobiosyl-L-asparagine, isoform A (protein) + mannose  (Golgi apparatus)
   Genes: MAN1A1 or MAN1C1 or MAN1B1 or MAN1A2 Closed in the default model.

62. MAR07309, EC 3.2.1.113
   (alpha-D-mannosyl)8-beta-D-mannosyl-diacetylchitobiosyl-L-asparagine (protein) + H2O => (alpha-D-mannosyl)7-beta-D-mannosyl-diacetylchitobiosyl-L-asparagine, isoform C (protein) + mannose  (Golgi apparatus)
   Genes: MAN1A1 or MAN1C1 or MAN1B1 or MAN1A2 Closed in the default model.

63. MAR07314, EC 3.2.1.113
   (alpha-D-mannosyl)7-beta-D-mannosyl-diacetylchitobiosyl-L-asparagine, isoform C (protein) + H2O => (alpha-D-mannosyl)6-beta-D-mannosyl-diacetylchitobiosyl-L-asparagine (protein) (C) + mannose  (Golgi apparatus)
   Genes: MAN1A1 or MAN1C1 or MAN1B1 or MAN1A2 Closed in the default model.

64. MAR07311, EC 3.2.1.113
   (alpha-D-mannosyl)7-beta-D-mannosyl-diacetylchitobiosyl-L-asparagine, isoform B (protein) + H2O => (alpha-D-mannosyl)6-beta-D-mannosyl-diacetylchitobiosyl-L-asparagine (protein) (B1) + mannose  (Golgi apparatus)
   Genes: MAN1A1 or MAN1C1 or MAN1B1 or MAN1A2 Closed in the default model.

65. MAR07316, EC 3.2.1.113
   (alpha-D-mannosyl)6-beta-D-mannosyl-diacetylchitobiosyl-L-asparagine (protein) (B1) + H2O => (alpha-D-mannosyl)5-beta-D-mannosyl-diacetylchitobiosyl-L-asparagine (protein) (B1) + mannose  (Golgi apparatus)
   Genes: MAN1A1 or MAN1C1 or MAN1B1 or MAN1A2 Closed in the default model.

66. MAR07312, EC 3.2.1.113
   (alpha-D-mannosyl)7-beta-D-mannosyl-diacetylchitobiosyl-L-asparagine, isoform B (protein) + H2O => (alpha-D-mannosyl)6-beta-D-mannosyl-diacetylchitobiosyl-L-asparagine (protein) (B2) + mannose  (Golgi apparatus)
   Genes: MAN1A1 or MAN1C1 or MAN1B1 or MAN1A2 Closed in the default model.

67. MAR07580, EC 3.2.1.51
   H2O + PA6 => 6-deoxy-L-galactose + de-Fuc form of PA6  (extracellular)
   Genes: FUCA2 or FUCA1 Closed in the default model.

68. MAR07582, EC 3.2.1.51
   H2O + PA6 => 6-deoxy-L-galactose + de-Fuc form of PA6  (lysosome)
   Genes: FUCA2 or FUCA1 Closed in the default model.

69. MAR07574, EC 3.5.1.26
   de-Fuc form of PA6 + H2O => [protein]-L-asparagine + de-Fuc form of PA6 (wo peptide linkage)  (lysosome)
   Genes: AGA Closed in the default model.

70. MAR07575, EC 3.2.1.96
   de-Fuc form of PA6 (wo peptide linkage) + H2O => de-Fuc, GlcNAc removed PA6 (wo peptide linkage) + N-acetylglucosamine  (lysosome)
   Genes: ENGASE

71. MAR07576, EC 3.4.16.5, 3.2.1.18, 3.2.1.23
   de-Fuc, GlcNAc removed PA6 (wo peptide linkage) + 2 H2O => l2n2m2mn + 2 N-acetylneuraminate  (lysosome)
   Genes: CTSA or NEU2 or NEU3 or GLB1 or NEU4 or NEU1

72. MAR07577, EC 3.1.6.4, 3.2.1.18, 3.2.1.23, 3.4.16.5
   2 H2O + l2n2m2mn => 2 galactose + n2m2mn  (lysosome)
   Genes: CTSA and GALNS and GLB1 and NEU1

73. MAR07578, EC 3.2.1.52
   2 H2O + n2m2mn => (alpha-D-mannosyl)2-beta-D-mannosyl-N-acetylglucosamine + 2 N-acetylglucosamine  (lysosome)
   Genes: HEXB or HEXD or HEXA

74. MAR07428, EC 3.2.1.24
   (alpha-D-mannosyl)2-beta-D-mannosyl-N-acetylglucosamine + 2 H2O => beta-1,4-mannose-N-acetylglucosamine + 2 mannose  (lysosome)
   Genes: MAN2B2 or MAN2B1 or MAN2C1

75. MAR07429, EC 3.2.1.25
   beta-1,4-mannose-N-acetylglucosamine + H2O => mannose + N-acetylglucosamine  (lysosome)
   Genes: MANBA

76. MAR07585, EC 3.5.1.26
   H2O + n2m2nmasn => [protein]-L-asparagine + n2m2nm  (lysosome)
   Genes: AGA

77. MAR07586
   H2O + n2m2nm => n2m2nmn + N-acetylglucosamine  (lysosome)
   Genes: ENGASE

78. MAR07587, EC 3.2.1.52
   3 H2O + n2m2nmn => (alpha-D-mannosyl)2-beta-D-mannosyl-N-acetylglucosamine + 3 N-acetylglucosamine  (lysosome)
   Genes: HEXB or HEXD or HEXA

79. MAR01532, EC 2.5.1.10
   PPi + trans,trans,cis-geranyl-geranyl-pp <=> dimethylallyl-PP + farnesyl-PP  (cytosol)
   Genes: GGPS1 or FDPS
   Evidence: PMID 9741684, 9054372

80. Farnesyltranstransferase (Trans, Trans, Cis-Geranylgeranyl Diphosphate-Generating) (MAR11409), EC 6.3.2.17
   farnesyl-PP + isopentenyl-pPP => PPi + trans,trans,cis-geranyl-geranyl-pp  (cytosol) Closed in the default model.

81. MAR07254, EC 2.5.1.87
   16 isopentenyl-pPP + trans,trans,cis-geranyl-geranyl-pp => dehydrodolichol-diphosphate + 16 PPi  (cytosol)
   Genes: DHDDS

82. MAR07258
   dehydrodolichol-diphosphate + H2O => dehydrodolichol-phosphate + H+ + Pi  (cytosol)

83. MAR07259
   dehydrodolichol-phosphate + H2O => dehydrodolichol + Pi  (cytosol)

84. MAR07260
   dehydrodolichol + H+ + NADPH => dolichol + NADP+  (cytosol)